One subsystem of Path2Models BMID000000141675, a genome-scale metabolic model of Streptomyces sp. SirexAA-E: 23 reactions and 42 genes.
The model assigns no subsystems; reactions are grouped by the KEGG pathway of their KEGG reaction, so a group may be only a fragment of its pathway. Arrows are two-way because the pipeline did not curate directions.

1. pyruvate:pyruvate acetaldehydetransferase (decarboxylating), EC 2.2.1.6, 4.1.3.18
   H(+) + 2 pyruvate <-> CO(2) + 2-acetyllactate  (intracellular)
   Genes: SACTE_2237 or SACTE_4712 or SACTE_4713 or SACTE_6069 or MetaCyc_GHMW_4789_MONOMER

2. 2,3-Dihydroxy-3-methylbutanoate:NADP+ oxidoreductase (isomerizing), EC 1.1.1.86
   H(+) + 2-acetyllactate + NADPH <-> NADP(+) + 2,3-dihydroxy-3-methylbutanoate  (intracellular)
   Genes: SACTE_4714 or MetaCyc_GHMW_4790_MONOMER

3. 2,3-Dihydroxy-3-methylbutanoate hydro-lyase, EC 4.2.1.9
   2,3-dihydroxy-3-methylbutanoate <-> H2O + 3-methyl-2-oxobutanoate  (intracellular)
   Genes: SACTE_1320 or SACTE_2801 or MetaCyc_GHMW_1335_MONOMER or MetaCyc_GHMW_2844_MONOMER

4. L-Valine:2-oxoglutarate aminotransferase, EC 2.6.1.42, 2.6.1.6
   3-methyl-2-oxobutanoate + L-glutamate <-> L-valine zwitterion + 2-oxoglutarate  (intracellular)
   Genes: SACTE_0950 or SACTE_4728 or SACTE_1402 or SACTE_3513 or SACTE_4226 or MetaCyc_GHMW_4804_MONOMER

5. 5,10-Methylenetetrahydrofolate:3-methyl-2-oxobutanoate hydroxymethyltransferase, EC 2.1.2.11
   (6R)-5,10-methylenetetrahydrofolate + H2O + 3-methyl-2-oxobutanoate <-> (6S)-5,6,7,8-tetrahydrofolate + 2-dehydropantoate  (intracellular)
   Genes: SACTE_1688 or MetaCyc_GHMW_1704_MONOMER

6. (R)-Pantoate:NADP+ 2-oxidoreductase, EC 1.1.1.169
   H(+) + NADPH + 2-dehydropantoate <-> NADP(+) + (R)-pantoate  (intracellular)
   Genes: SACTE_5510 or MetaCyc_GHMW_5150_MONOMER

7. 5,6-Dihydrouracil:NADP+ oxidoreductase, EC 1.3.1.1, 1.3.1.2
   H(+) + uracil + NADPH <-> NADP(+) + 5,6-dihydrouracil  (intracellular)

8. 5,6-Dihydrouracil amidohydrolase, EC 3.5.2.2
   H2O + 5,6-dihydrouracil <-> H(+) + N-carbamoyl-beta-alaninate  (intracellular)
   Genes: SACTE_5606 or MetaCyc_GHMW_5688_MONOMER

9. N-Carbamoyl-beta-alanine amidohydrolase, EC 3.5.1.6
   2 H(+) + H2O + N-carbamoyl-beta-alaninate <-> CO(2) + beta-alanine zwitterion + NH4(+)  (intracellular)
   Genes: MetaCyc_GHMW_5686_MONOMER

10. (R)-Pantoate:beta-alanine ligase (AMP-forming), EC 6.3.2.1
   H(+) + diphosphate(3-) + AMP + (R)-pantothenate <-> beta-alanine zwitterion + ATP + (R)-pantoate  (intracellular)
   Genes: SACTE_2829 or MetaCyc_GHMW_2872_MONOMER

11. L-aspartate 1-carboxy-lyase (beta-alanine-forming), EC 4.1.1.11, 4.1.1.15
   H(+) + L-aspartate(1-) <-> CO(2) + beta-alanine zwitterion  (intracellular)
   Genes: SACTE_2860 or SACTE_6163 or MetaCyc_GHMW_6248_MONOMER

12. Pantothenate amidohydrolase, EC 3.5.1.22
   H2O + (R)-pantothenate <-> beta-alanine zwitterion + (R)-pantoate  (intracellular)
   Genes: SACTE_2829

13. N-[(R)-4'-Phosphopantothenoyl]-L-cysteine carboxy-lyase, EC 4.1.1.36
   H(+) + N-[(R)-4-phosphonatopantothenoyl]-L-cysteinate <-> CO(2) + D-pantetheine 4'-phosphate  (intracellular)
   Genes: SACTE_0881 or MetaCyc_GHMW_885_MONOMER

14. ATP:pantothenate 4'-phosphotransferase, EC 2.7.1.33, 2.7.1.34
   H(+) + D-pantetheine 4'-phosphate + ADP <-> pantetheine + ATP  (intracellular)
   Genes: SACTE_2826 or SACTE_4004

15. ATP:pantetheine-4'-phosphate adenylyltransferase, EC 2.7.7.3
   H(+) + ATP + D-pantetheine 4'-phosphate <-> diphosphate(3-) + 3'-dephospho-CoA(2-)  (intracellular)
   Genes: SACTE_4789 or MetaCyc_GHMW_4867_MONOMER

16. ATP:dephospho-CoA 3'-phosphotransferase, EC 2.7.1.24
   H(+) + CoA + ADP <-> ATP + 3'-dephospho-CoA(2-)  (intracellular)
   Genes: SACTE_1416 or MetaCyc_GHMW_1431_MONOMER

17. Dephospho-CoA nucleotidohydrolase, EC 3.6.1.9
   H2O + 3'-dephospho-CoA(2-) <-> 2 H(+) + AMP + D-pantetheine 4'-phosphate  (intracellular)
   Genes: SACTE_4789

18. [Acyl-carrier-protein] 4'-pantetheine-phosphohydrolase, EC 3.1.4.14
   H2O + holo-[acyl-carrier protein] <-> apo-[acyl-carrier protein] + D-pantetheine 4'-phosphate  (intracellular)

19. CoA:apo-[acyl-carrier-protein] pantetheinephosphotransferase, EC 2.7.8.-, 2.7.8.7
   CoA + apo-[acyl-carrier protein] <-> adenosine 3',5'-bisphosphate + holo-[acyl-carrier protein]  (intracellular)
   Genes: SACTE_4013 or MetaCyc_GHMW_869_MONOMER or MetaCyc_GHMW_4086_MONOMER

20. (R)-4'-Phosphopantothenate:L-cysteine ligase, EC 6.3.2.5
   H(+) + diphosphate(3-) + AMP + N-[(R)-4-phosphonatopantothenoyl]-L-cysteinate <-> ATP + (R)-4'-phosphopantothenate + L-cysteine zwitterion  (intracellular)
   Genes: SACTE_0881

21. (R)-4'-Phosphopantothenate:L-cysteine ligase, EC 6.3.2.5
   (R)-4'-phosphopantothenate + L-cysteine zwitterion + CTP(3-) <-> H(+) + diphosphate(3-) + CMP + N-[(R)-4-phosphonatopantothenoyl]-L-cysteinate  (intracellular)
   Genes: SACTE_0881 or MetaCyc_GHMW_885_MONOMER

22. ATP:pantothenate 4'-phosphotransferase, EC 2.7.1.33
   H(+) + N-[(R)-4-phosphonatopantothenoyl]-L-cysteinate + ADP <-> ATP + N-[(R)-pantothenoyl]-L-cysteinate  (intracellular)
   Genes: SACTE_2826 or SACTE_4004

23. ATP:pantothenate 4'-phosphotransferase, EC 2.7.1.33
   H(+) + (R)-4'-phosphopantothenate + ADP <-> ATP + (R)-pantothenate  (intracellular)
   Genes: SACTE_2826 or SACTE_4004 or MetaCyc_GHMW_4077_MONOMER or MetaCyc_GHMW_2869_MONOMER

Genes: SACTE_5606, MetaCyc_GHMW_5688_MONOMER, SACTE_0950, SACTE_4728, SACTE_1402, SACTE_3513, SACTE_4226, MetaCyc_GHMW_4804_MONOMER, SACTE_1320, SACTE_2801, MetaCyc_GHMW_1335_MONOMER, MetaCyc_GHMW_2844_MONOMER, SACTE_2237, SACTE_4712, SACTE_4713, SACTE_6069, MetaCyc_GHMW_4789_MONOMER, SACTE_2829, MetaCyc_GHMW_2872_MONOMER, SACTE_2860, SACTE_6163, MetaCyc_GHMW_6248_MONOMER, SACTE_1416, MetaCyc_GHMW_1431_MONOMER, SACTE_4013, MetaCyc_GHMW_869_MONOMER, MetaCyc_GHMW_4086_MONOMER, SACTE_2826, SACTE_4004, SACTE_0881, MetaCyc_GHMW_885_MONOMER, MetaCyc_GHMW_4077_MONOMER, MetaCyc_GHMW_2869_MONOMER, SACTE_5510, MetaCyc_GHMW_5150_MONOMER, SACTE_1688, MetaCyc_GHMW_1704_MONOMER, SACTE_4714, MetaCyc_GHMW_4790_MONOMER, SACTE_4789, MetaCyc_GHMW_4867_MONOMER, MetaCyc_GHMW_5686_MONOMER

Subsystem: Pantothenate and CoA biosynthesis